glucose and glucose-1-phosphate degradation in an organism or community that the file does not name
Subsystem of output_orthofinder_from_IAI1 (PaulineGHG/aucomana), a genome-scale metabolic model of an organism or community that the file does not name. It holds 4 reactions and 4 genes.

1. glucose-1-phosphatase/inositol phosphatase
   H2O + α-D-glucopyranose 1-phosphate -> phosphate + D-glucopyranose  (cytosol)
   Genes: CP000802_1_1110

2. glucokinase
   D-glucopyranose + ATP -> D-glucopyranose 6-phosphate + ADP + H+  (cytosol)
   Genes: CP000802_1_2514

3. phosphoglucomutase
   α-D-glucopyranose 1-phosphate <-> D-glucopyranose 6-phosphate  (cytosol)
   Genes: CP000802_1_0733

4. PQQ-dependent aldose sugar dehydrogenase precursor (asd)
   a ubiquinone [cytosol] + D-glucopyranose [extracellular] -> an ubiquinol [cytosol] + D-glucono-1,5-lactone [extracellular]
   Genes: CP000802_1_0128

Genes: CP000802_1_2514, CP000802_1_1110, CP000802_1_0733, CP000802_1_0128